Metabolic pathways - Allobosea sp. F3-2 (part 4 of 9)
KEGG pathway bof01100
Organism: Allobosea sp. F3-2 (Prokaryotes > Bacteria > Alphaproteobacteria > Allobosea)
Genes are placed on KEGG's reference pathway by orthology. The organism may not use every step.

[KDO2-lipid A biosynthesis, Raetz pathway, LpxL-LpxM type (module M00060, partly present)]
7. 2,3,2'3'-Tetrakis(3-hydroxytetradecanoyl)-D-glucosaminyl-1,6-beta-D-glucosamine 1,4'-bisphosphate <=> 3-Deoxy-D-manno-octulosonyl-lipid IV(A). 2,3,2'3'-Tetrakis(3-hydroxytetradecanoyl)-D-glucosaminyl-1,6-beta-D-glucosamine 1,4'-bisphosphate + CMP-3-deoxy-D-manno-octulosonate <=> 3-Deoxy-D-manno-octulosonyl-lipid IV(A) + CMP (R04658, EC 2.4.99.12). Catalysed by 3-deoxy-D-manno-octulosonic-acid transferase: FQV39_12430.
8. 3-Deoxy-D-manno-octulosonyl-lipid IV(A) <=> KDO2-lipid IVA. 3-Deoxy-D-manno-octulosonyl-lipid IV(A) + CMP-3-deoxy-D-manno-octulosonate <=> KDO2-lipid IVA + CMP (R05074, EC 2.4.99.13). Catalysed by 3-deoxy-D-manno-octulosonic-acid transferase: FQV39_12430.
9. KDO2-lipid IVA <=> Lauroyl-KDO2-lipid IV(A). Dodecanoyl-[acyl-carrier protein] + KDO2-lipid IVA <=> Lauroyl-KDO2-lipid IV(A) + Acyl-carrier protein (R05146, EC 2.3.1.241). Catalysed by Kdo2-lipid IVA lauroyltransferase/acyltransferase: FQV39_19985.
10. Lauroyl-KDO2-lipid IV(A) <=> KDO2-lipid A. Reaction R05075. No gene is listed for this step.

[Heme biosynthesis, plants and bacteria, glutamate => heme (module M00121, partly present)]
1. L-Glutamate <=> L-Glutamyl-tRNA(Glu). tRNA(Glu) + L-Glutamate + ATP <=> L-Glutamyl-tRNA(Glu) + Diphosphate + AMP (R05578, EC 6.1.1.17). Catalysed by glutamyl-tRNA synthetase: FQV39_02360, FQV39_09560.
2. L-Glutamyl-tRNA(Glu) <=> (S)-4-Amino-5-oxopentanoate. Reaction R04109. No gene is listed for this step.
3. (S)-4-Amino-5-oxopentanoate <=> 5-Aminolevulinate. 5-Aminolevulinate <=> (S)-4-Amino-5-oxopentanoate (R02272, EC 5.4.3.8). Catalysed by glutamate-1-semialdehyde 2,1-aminomutase: FQV39_05755, FQV39_09865, FQV39_09930.
4. 5-Aminolevulinate <=> Porphobilinogen. 2 5-Aminolevulinate <=> Porphobilinogen + 2 H2O (R00036, EC 4.2.1.24). Catalysed by porphobilinogen synthase: hemB (FQV39_08580).
5. Porphobilinogen <=> Hydroxymethylbilane. 4 Porphobilinogen + H2O <=> Hydroxymethylbilane + 4 Ammonia (R00084, EC 2.5.1.61). Catalysed by hydroxymethylbilane synthase: hemC (FQV39_12960).
6. Hydroxymethylbilane <=> Uroporphyrinogen III. Reaction R03165. No gene is listed for this step.
7. Uroporphyrinogen III <=> Coproporphyrinogen III. Uroporphyrinogen III <=> Coproporphyrinogen III + 4 CO2 (R03197, EC 4.1.1.37). Catalysed by uroporphyrinogen decarboxylase: FQV39_19715.
8. Coproporphyrinogen III <=> Protoporphyrinogen IX. Coproporphyrinogen III + Oxygen <=> Protoporphyrinogen IX + 2 CO2 + 2 H2O (R03220, EC 1.3.3.3). Catalysed by coproporphyrinogen III oxidase: hemF (FQV39_26735). Alternatively: Coproporphyrinogen III + 2 S-Adenosyl-L-methionine <=> Protoporphyrinogen IX + 2 CO2 + 2 L-Methionine + 2 5'-Deoxyadenosine (R06895, EC 1.3.98.3). Catalysed by oxygen-independent coproporphyrinogen III oxidase: hemN (FQV39_06980).
9. Protoporphyrinogen IX <=> Protoporphyrin. Protoporphyrinogen IX + 3 Acceptor <=> Protoporphyrin + 3 Reduced acceptor (R12605, EC 1.3.99.-). Catalysed by protoporphyrinogen IX oxidase: hemJ (FQV39_19720).
10. Protoporphyrin <=> Heme. Protoporphyrin + Fe2+ <=> Heme + 2 H+ (R00310, EC 4.98.1.1). Catalysed by protoporphyrin/coproporphyrin ferrochelatase: FQV39_21425.

[Cobalamin biosynthesis, cobyrinate a,c-diamide => cobalamin (module M00122, partly present)]
1. Cob(II)yrinate a,c diamide <=> Adenosyl cobyrinate a,c diamide. 2 ATP + 2 Cob(II)yrinate a,c diamide + [Reduced NADPH---hemoprotein reductase] <=> 2 Triphosphate + 2 Adenosyl cobyrinate a,c diamide + [Oxidized NADPH---hemoprotein reductase] (R12184, EC 2.5.1.17). Catalysed by cob(I)alamin adenosyltransferase: FQV39_24230; cob(I)alamin adenosyltransferase: cobO (FQV39_16470).
2. Adenosyl cobyrinate a,c diamide <=> Adenosyl cobyrinate hexaamide. Adenosyl cobyrinate a,c diamide + 4 L-Glutamine + 4 ATP + 4 H2O <=> Adenosyl cobyrinate hexaamide + 4 L-Glutamate + 4 Orthophosphate + 4 ADP (R05225, EC 6.3.5.10). Catalysed by adenosylcobyric acid synthase: FQV39_19345.
3. Adenosyl cobyrinate hexaamide <=> Adenosyl cobinamide. ATP + Adenosyl cobyrinate hexaamide + (R)-1-Aminopropan-2-ol <=> ADP + Orthophosphate + Adenosyl cobinamide (R07302, EC 6.3.1.10). Catalysed by cobalamin biosynthesis protein CobC: FQV39_16440; adenosylcobinamide-phosphate synthase: cobD (FQV39_16445).
4. Adenosyl cobinamide <=> Adenosyl cobinamide phosphate. Adenosyl cobinamide + ATP <=> Adenosyl cobinamide phosphate + ADP (R05221, EC 2.7.1.156). Catalysed by adenosylcobinamide kinase / adenosylcobinamide-phosphate guanylyltransferase: cobU (FQV39_16475). Alternatively: Adenosyl cobinamide + GTP <=> Adenosyl cobinamide phosphate + GDP (R06558, EC 2.7.1.156). Catalysed by adenosylcobinamide kinase / adenosylcobinamide-phosphate guanylyltransferase: cobU.
Alternative to steps 3-4: Adenosyl cobyrinate hexaamide <=> Adenosyl cobinamide phosphate. Adenosyl cobyrinate hexaamide + D-1-Aminopropan-2-ol O-phosphate + ATP <=> Adenosyl cobinamide phosphate + ADP + Orthophosphate (R06529, EC 6.3.1.10). Catalysed by cobalamin biosynthesis protein CobC: FQV39_16440; adenosylcobinamide-phosphate synthase: cobD.
5. Adenosyl cobinamide phosphate <=> Adenosine-GDP-cobinamide. Adenosyl cobinamide phosphate + GTP <=> Adenosine-GDP-cobinamide + Diphosphate (R05222, EC 2.7.7.62). Catalysed by adenosylcobinamide kinase / adenosylcobinamide-phosphate guanylyltransferase: cobU.
6. New starting compound: Dimethylbenzimidazole <=> N1-(5-Phospho-alpha-D-ribosyl)-5,6-dimethylbenzimidazole. Nicotinate D-ribonucleotide + Dimethylbenzimidazole <=> Nicotinate + N1-(5-Phospho-alpha-D-ribosyl)-5,6-dimethylbenzimidazole + H+ (R04148, EC 2.4.2.21). Catalysed by nicotinate-nucleotide--dimethylbenzimidazole phosphoribosyltransferase: cobT (FQV39_09795).
7. N1-(5-Phospho-alpha-D-ribosyl)-5,6-dimethylbenzimidazole <=> alpha-Ribazole. Reaction R04594. No gene is listed for this step.
8. Adenosine-GDP-cobinamide + alpha-Ribazole <=> Cobamide coenzyme. Cobamide coenzyme + GMP <=> Adenosine-GDP-cobinamide + alpha-Ribazole (R05223, EC 2.7.8.26). Catalysed by adenosylcobinamide-GDP ribazoletransferase: FQV39_09800.

[Riboflavin biosynthesis, plants and bacteria, GTP => riboflavin/FMN/FAD (module M00125, partly present)]
1. GTP <=> 2,5-Diamino-6-(5-phospho-D-ribosylamino)pyrimidin-4(3H)-one. GTP + 4 H2O <=> Formate + 2,5-Diamino-6-(5-phospho-D-ribosylamino)pyrimidin-4(3H)-one + 2 Orthophosphate (R00425, EC 3.5.4.25). Catalysed by GTP cyclohydrolase II: ribA (FQV39_26595); 3,4-dihydroxy 2-butanone 4-phosphate synthase / GTP cyclohydrolase II: ribB (FQV39_26220).
2. 2,5-Diamino-6-(5-phospho-D-ribosylamino)pyrimidin-4(3H)-one <=> 5-Amino-6-(5'-phosphoribosylamino)uracil. 2,5-Diamino-6-(5-phospho-D-ribosylamino)pyrimidin-4(3H)-one + H2O <=> 5-Amino-6-(5'-phosphoribosylamino)uracil + Ammonia (R03459, EC 3.5.4.26). Catalysed by diaminohydroxyphosphoribosylaminopyrimidine deaminase / 5-amino-6-(5-phosphoribosylamino)uracil reductase: ribD (FQV39_08525).
3. 5-Amino-6-(5'-phosphoribosylamino)uracil <=> 5-Amino-6-(5'-phospho-D-ribitylamino)uracil. 5-Amino-6-(5'-phospho-D-ribitylamino)uracil + NADP+ <=> 5-Amino-6-(5'-phosphoribosylamino)uracil + NADPH + H+ (R03458, EC 1.1.1.193). Catalysed by diaminohydroxyphosphoribosylaminopyrimidine deaminase / 5-amino-6-(5-phosphoribosylamino)uracil reductase: ribD.
4. 5-Amino-6-(5'-phospho-D-ribitylamino)uracil <=> 5-Amino-6-(1-D-ribitylamino)uracil. Reaction R07280. No gene is listed for this step.
5. New starting compound: D-Ribulose 5-phosphate <=> L-3,4-Dihydroxybutan-2-one 4-phosphate. D-Ribulose 5-phosphate <=> L-3,4-Dihydroxybutan-2-one 4-phosphate + Formate (R07281, EC 4.1.99.12). Catalysed by 3,4-dihydroxy 2-butanone 4-phosphate synthase / GTP cyclohydrolase II: ribB.
6. 5-Amino-6-(1-D-ribitylamino)uracil + L-3,4-Dihydroxybutan-2-one 4-phosphate <=> 6,7-Dimethyl-8-(D-ribityl)lumazine. 5-Amino-6-(1-D-ribitylamino)uracil + L-3,4-Dihydroxybutan-2-one 4-phosphate <=> 6,7-Dimethyl-8-(D-ribityl)lumazine + 2 H2O + Orthophosphate (R04457, EC 2.5.1.78). Catalysed by 6,7-dimethyl-8-ribityllumazine synthase: FQV39_08515.
7. 6,7-Dimethyl-8-(D-ribityl)lumazine <=> Riboflavin. 2 6,7-Dimethyl-8-(D-ribityl)lumazine <=> Riboflavin + 5-Amino-6-(1-D-ribitylamino)uracil (R00066, EC 2.5.1.9). Catalysed by riboflavin synthase: FQV39_08520, FQV39_30000.
8. Riboflavin <=> FMN. ATP + Riboflavin <=> ADP + FMN (R00549, EC 2.7.1.26). Catalysed by riboflavin kinase / FMN adenylyltransferase: FQV39_12555.
9. FMN <=> FAD. ATP + FMN <=> Diphosphate + FAD (R00161, EC 2.7.7.2). Catalysed by riboflavin kinase / FMN adenylyltransferase: FQV39_12555.

[Deoxyribonucleotide biosynthesis, ADP/GDP/CDP/UDP => dATP/dGTP/dCTP/dUTP (module M00053, partly present)]
1. ADP <=> dADP. dADP + Thioredoxin disulfide + H2O <=> Thioredoxin + ADP (R02017, EC 1.17.4.1). Catalysed by ribonucleoside-diphosphate reductase alpha chain: FQV39_04405.
2. dADP <=> dATP. ATP + dADP <=> ADP + dATP (R01137, EC 2.7.4.6). Catalysed by nucleoside-diphosphate kinase: FQV39_07540.
3. New starting compound: GDP <=> dGDP. dGDP + Thioredoxin disulfide + H2O <=> GDP + Thioredoxin (R02019, EC 1.17.4.1). Catalysed by ribonucleoside-diphosphate reductase alpha chain: FQV39_04405.
4. dGDP <=> dGTP. ATP + dGDP <=> ADP + dGTP (R01857, EC 2.7.4.6). Catalysed by nucleoside-diphosphate kinase: FQV39_07540.
5. New starting compound: CDP <=> dCDP. dCDP + Thioredoxin disulfide + H2O <=> Thioredoxin + CDP (R02024, EC 1.17.4.1). Catalysed by ribonucleoside-diphosphate reductase alpha chain: FQV39_04405.
6. dCDP <=> dCTP. ATP + dCDP <=> ADP + dCTP (R02326, EC 2.7.4.6). Catalysed by nucleoside-diphosphate kinase: FQV39_07540.
7. New starting compound: UDP <=> dUDP. dUDP + Thioredoxin disulfide + H2O <=> Thioredoxin + UDP (R02018, EC 1.17.4.1). Catalysed by ribonucleoside-diphosphate reductase alpha chain: FQV39_04405.
8. dUDP <=> dUTP. ATP + dUDP <=> ADP + dUTP (R02331, EC 2.7.4.6). Catalysed by nucleoside-diphosphate kinase: FQV39_07540.

[Leucine degradation, leucine => acetoacetate + acetyl-CoA (module M00036, partly present)]
1. L-Leucine <=> 4-Methyl-2-oxopentanoate. L-Leucine + 2-Oxoglutarate <=> 4-Methyl-2-oxopentanoate + L-Glutamate (R01090, EC 2.6.1.42). Catalysed by branched-chain amino acid aminotransferase: FQV39_11875, FQV39_26920.
2. 4-Methyl-2-oxopentanoate + Enzyme N6-(lipoyl)lysine => [Dihydrolipoyllysine-residue (2-methylpropanoyl)transferase] S-(3-methylbutanoyl)dihydrolipoyllysine. 4-Methyl-2-oxopentanoate + Thiamin diphosphate <=> 3-Methyl-1-hydroxybutyl-ThPP + CO2 (R07601, EC 1.2.4.4). Catalysed by 2-oxoisovalerate dehydrogenase E1 component subunit alpha: FQV39_16020; 2-oxoisovalerate dehydrogenase E1 component subunit beta: FQV39_16015. Then: 3-Methyl-1-hydroxybutyl-ThPP + Enzyme N6-(lipoyl)lysine <=> [Dihydrolipoyllysine-residue (2-methylpropanoyl)transferase] S-(3-methylbutanoyl)dihydrolipoyllysine + Thiamin diphosphate (R07602, EC 1.2.4.4). Catalysed by 2-oxoisovalerate dehydrogenase E1 component subunit alpha: FQV39_16020; 2-oxoisovalerate dehydrogenase E1 component subunit beta: FQV39_16015.
3. [Dihydrolipoyllysine-residue (2-methylpropanoyl)transferase] S-(3-methylbutanoyl)dihydrolipoyllysine <=> 3-Methylbutanoyl-CoA + Enzyme N6-(dihydrolipoyl)lysine. 3-Methylbutanoyl-CoA + Enzyme N6-(dihydrolipoyl)lysine <=> CoA + [Dihydrolipoyllysine-residue (2-methylpropanoyl)transferase] S-(3-methylbutanoyl)dihydrolipoyllysine (R04097, EC 2.3.1.168). Catalysed by 2-oxoisovalerate dehydrogenase E2 component (dihydrolipoyl transacylase): FQV39_16010.
4. Enzyme N6-(dihydrolipoyl)lysine <=> Enzyme N6-(lipoyl)lysine. Reaction R07618 (lpdA, FQV39_25475), as in step 6 of module M00009.
5. From the product of step 3: 3-Methylbutanoyl-CoA <=> 3-Methylcrotonyl-CoA. 3-Methylbutanoyl-CoA + FAD <=> 3-Methylcrotonyl-CoA + FADH2 (R04095, EC 1.3.8.4, 1.3.8.7). Catalysed by acyl-CoA dehydrogenase: FQV39_06300, FQV39_07715, FQV39_10060, FQV39_12900, FQV39_18905, FQV39_32470, FQV39_32870; isovaleryl-CoA dehydrogenase: FQV39_01455.
6. 3-Methylcrotonyl-CoA <=> 3-Methylglutaconyl-CoA. ATP + 3-Methylcrotonyl-CoA + HCO3- <=> ADP + Orthophosphate + 3-Methylglutaconyl-CoA (R04138, EC 6.4.1.4). Catalysed by 3-methylcrotonyl-CoA carboxylase alpha subunit: FQV39_01530, FQV39_12910; 3-methylcrotonyl-CoA carboxylase beta subunit: FQV39_01505, FQV39_12905.
7. 3-Methylglutaconyl-CoA <=> (S)-3-Hydroxy-3-methylglutaryl-CoA. Reaction R02085. No gene is listed for this step.
8. (S)-3-Hydroxy-3-methylglutaryl-CoA <=> Acetoacetate. (S)-3-Hydroxy-3-methylglutaryl-CoA <=> Acetyl-CoA + Acetoacetate (R01360, EC 4.1.3.4). Catalysed by hydroxymethylglutaryl-CoA lyase: FQV39_29885.

[C5 isoprenoid biosynthesis, non-mevalonate pathway (module M00096, partly present)]
1. D-Glyceraldehyde 3-phosphate + Pyruvate <=> 1-Deoxy-D-xylulose 5-phosphate. Pyruvate + D-Glyceraldehyde 3-phosphate <=> 1-Deoxy-D-xylulose 5-phosphate + CO2 (R05636, EC 2.2.1.7). Catalysed by 1-deoxy-D-xylulose-5-phosphate synthase: FQV39_11600.
2. 1-Deoxy-D-xylulose 5-phosphate <=> 2-C-Methyl-D-erythritol 4-phosphate. 2-C-Methyl-D-erythritol 4-phosphate + NADP+ <=> 1-Deoxy-D-xylulose 5-phosphate + NADPH + H+ (R05688, EC 1.1.1.267). Catalysed by 1-deoxy-D-xylulose-5-phosphate reductoisomerase: FQV39_02310.
3. 2-C-Methyl-D-erythritol 4-phosphate <=> 4-(Cytidine 5'-diphospho)-2-C-methyl-D-erythritol. 2-C-Methyl-D-erythritol 4-phosphate + CTP <=> 4-(Cytidine 5'-diphospho)-2-C-methyl-D-erythritol + Diphosphate (R05633, EC 2.7.7.60). Catalysed by 2-C-methyl-D-erythritol 4-phosphate cytidylyltransferase / 2-C-methyl-D-erythritol 2,4-cyclodiphosphate synthase: FQV39_03125.
4. 4-(Cytidine 5'-diphospho)-2-C-methyl-D-erythritol <=> 2-Phospho-4-(cytidine 5'-diphospho)-2-C-methyl-D-erythritol. 4-(Cytidine 5'-diphospho)-2-C-methyl-D-erythritol + ATP <=> 2-Phospho-4-(cytidine 5'-diphospho)-2-C-methyl-D-erythritol + ADP (R05634, EC 2.7.1.148). Catalysed by 4-diphosphocytidyl-2-C-methyl-D-erythritol kinase: FQV39_12110.
5. 2-Phospho-4-(cytidine 5'-diphospho)-2-C-methyl-D-erythritol <=> 2-C-Methyl-D-erythritol 2,4-cyclodiphosphate. 2-Phospho-4-(cytidine 5'-diphospho)-2-C-methyl-D-erythritol <=> 2-C-Methyl-D-erythritol 2,4-cyclodiphosphate + CMP (R05637, EC 4.6.1.12). Catalysed by 2-C-methyl-D-erythritol 4-phosphate cytidylyltransferase / 2-C-methyl-D-erythritol 2,4-cyclodiphosphate synthase: FQV39_03125.
6. 2-C-Methyl-D-erythritol 2,4-cyclodiphosphate <=> 1-Hydroxy-2-methyl-2-butenyl 4-diphosphate. 2-C-Methyl-D-erythritol 2,4-cyclodiphosphate + 2 Reduced ferredoxin <=> 1-Hydroxy-2-methyl-2-butenyl 4-diphosphate + H2O + 2 Oxidized ferredoxin (R08689, EC 1.17.7.1). Catalysed by (E)-4-hydroxy-3-methylbut-2-enyl-diphosphate synthase: ispG (FQV39_25525). Alternatively: 1-Hydroxy-2-methyl-2-butenyl 4-diphosphate + H2O + Oxidized flavodoxin <=> 2-C-Methyl-D-erythritol 2,4-cyclodiphosphate + Reduced flavodoxin (R10859, EC 1.17.7.3). Catalysed by (E)-4-hydroxy-3-methylbut-2-enyl-diphosphate synthase: ispG.
7. 1-Hydroxy-2-methyl-2-butenyl 4-diphosphate <=> Isopentenyl diphosphate. 1-Hydroxy-2-methyl-2-butenyl 4-diphosphate + 2 Reduced ferredoxin + 2 H+ <=> Isopentenyl diphosphate + 2 Oxidized ferredoxin + H2O (R05884, EC 1.17.7.4). Catalysed by 4-hydroxy-3-methylbut-2-en-1-yl diphosphate reductase: ispH (FQV39_12350).
8. Isopentenyl diphosphate <=> Dimethylallyl diphosphate. Reaction R01123. No gene is listed for this step.

[Pimeloyl-ACP biosynthesis, BioC-BioH pathway, malonyl-ACP => pimeloyl-ACP (module M00572, partly present)]
1. Malonyl-[acyl-carrier protein] <=> Malonyl-[acp] methyl ester. Reaction R09543. No gene is listed for this step.
2. Malonyl-[acp] methyl ester <=> 3-Ketoglutaryl-[acp] methyl ester. Malonyl-[acp] methyl ester + Malonyl-[acyl-carrier protein] <=> 3-Ketoglutaryl-[acp] methyl ester + CO2 + Acyl-carrier protein (R10115, EC 2.3.1.179, 2.3.1.41). Catalysed by 3-oxoacyl-[acyl-carrier-protein] synthase I: fabB, FQV39_22965; 3-oxoacyl-[acyl-carrier-protein] synthase II: fabF, FQV39_20005, FQV39_20010, FQV39_22980.
3. 3-Ketoglutaryl-[acp] methyl ester <=> 3-Hydroxyglutaryl-[acp] methyl ester. 3-Ketoglutaryl-[acp] methyl ester + NADPH + H+ <=> 3-Hydroxyglutaryl-[acp] methyl ester + NADP+ (R10116, EC 1.1.1.100). Catalysed by 3-oxoacyl-[acyl-carrier protein] reductase: fabG, FQV39_17005, FQV39_20000, FQV39_20240, FQV39_20620, FQV39_21285, FQV39_22280, FQV39_24015, FQV39_26665, FQV39_27675, FQV39_29395, FQV39_30840, FQV39_31420, FQV39_32825.
4. 3-Hydroxyglutaryl-[acp] methyl ester <=> Enoylglutaryl-[acp] methyl ester. 3-Hydroxyglutaryl-[acp] methyl ester <=> Enoylglutaryl-[acp] methyl ester + H2O (R10117, EC 4.2.1.59). Catalysed by 3-hydroxyacyl-[acyl-carrier-protein] dehydratase: fabZ, FQV39_20015.
5. Enoylglutaryl-[acp] methyl ester <=> Glutaryl-[acp] methyl ester. Enoylglutaryl-[acp] methyl ester + NADPH + H+ <=> Glutaryl-[acp] methyl ester + NADP+ (R10118, EC 1.3.1.10). Catalysed by enoyl-[acyl-carrier protein] reductase I: fabI.
6. Glutaryl-[acp] methyl ester <=> 3-Ketopimeloyl-[acp] methyl ester. Glutaryl-[acp] methyl ester + Malonyl-[acyl-carrier protein] <=> 3-Ketopimeloyl-[acp] methyl ester + CO2 + Acyl-carrier protein (R10119, EC 2.3.1.179, 2.3.1.41). Catalysed by 3-oxoacyl-[acyl-carrier-protein] synthase I: fabB, FQV39_22965; 3-oxoacyl-[acyl-carrier-protein] synthase II: fabF, FQV39_20005, FQV39_20010, FQV39_22980.
7. 3-Ketopimeloyl-[acp] methyl ester <=> 3-Hydroxypimeloyl-[acp] methyl ester. 3-Ketopimeloyl-[acp] methyl ester + NADPH + H+ <=> 3-Hydroxypimeloyl-[acp] methyl ester + NADP+ (R10120, EC 1.1.1.100). Catalysed by 3-oxoacyl-[acyl-carrier protein] reductase: fabG, FQV39_17005, FQV39_20000, FQV39_20240, FQV39_20620, FQV39_21285, FQV39_22280, FQV39_24015, FQV39_26665, FQV39_27675, FQV39_29395, FQV39_30840, FQV39_31420, FQV39_32825.
8. 3-Hydroxypimeloyl-[acp] methyl ester <=> Enoylpimeloyl-[acp] methyl ester. 3-Hydroxypimeloyl-[acp] methyl ester <=> Enoylpimeloyl-[acp] methyl ester + H2O (R10121, EC 4.2.1.59). Catalysed by 3-hydroxyacyl-[acyl-carrier-protein] dehydratase: fabZ, FQV39_20015.
9. Enoylpimeloyl-[acp] methyl ester <=> Pimeloyl-[acyl-carrier protein] methyl ester. Enoylpimeloyl-[acp] methyl ester + NADPH + H+ <=> Pimeloyl-[acyl-carrier protein] methyl ester + NADP+ (R10122, EC 1.3.1.10). Catalysed by enoyl-[acyl-carrier protein] reductase I: fabI.
10. Pimeloyl-[acyl-carrier protein] methyl ester <=> Pimeloyl-[acyl-carrier protein]. Reaction R09725. No gene is listed for this step.

[Formaldehyde assimilation, serine pathway (module M00346, partly present)]
1. Glycine <=> L-Serine. Reaction R00945 (FQV39_00610, FQV39_08540, FQV39_22680), as in step 1 of module M00140.
2. L-Serine <=> Hydroxypyruvate. Reaction R00588. No gene is listed for this step.
3. Hydroxypyruvate <=> D-Glycerate. D-Glycerate + NAD+ <=> Hydroxypyruvate + NADH + H+ (R01388, EC 1.1.1.26, 1.1.1.81). Catalysed by glyoxylate reductase: FQV39_14250; glyoxylate/hydroxypyruvate reductase: FQV39_19060, FQV39_23320.
4. D-Glycerate <=> 2-Phospho-D-glycerate. D-Glycerate + ATP <=> 2-Phospho-D-glycerate + ADP (R08572, EC 2.7.1.165). Catalysed by glycerate 2-kinase: FQV39_22560.
5. 2-Phospho-D-glycerate <=> Phosphoenolpyruvate. Reaction R00658 (FQV39_07380), as in step 2 of module M00003.
6. Phosphoenolpyruvate <=> Oxaloacetate. Reaction R00345 (FQV39_00540), as in step 3 of module M00173.
7. Oxaloacetate <=> (S)-Malate. Reaction R00342 (mdh), as in step 10 of module M00009.
8. (S)-Malate <=> L-Malyl-CoA. Reaction R01256. No gene is listed for this step.
9. L-Malyl-CoA <=> Glyoxylate. Reaction R00473 (FQV39_02445), as in step 10 of module M00373.
10. Glyoxylate <=> Glycine. Reaction R00588. No gene is listed for this step.

[De novo pyrimidine biosynthesis, glutamine (+ PRPP) => UMP (module M00051, partly present)]
1. L-Glutamine <=> Carbamoyl phosphate. 2 ATP + L-Glutamine + HCO3- + H2O <=> 2 ADP + Orthophosphate + L-Glutamate + Carbamoyl phosphate (R00575, EC 6.3.5.5). Catalysed by carbamoyl-phosphate synthase large subunit: carB (FQV39_27390); carbamoyl-phosphate synthase small subunit: carA (FQV39_27460).
2. Carbamoyl phosphate <=> N-Carbamoyl-L-aspartate. Carbamoyl phosphate + L-Aspartate <=> Orthophosphate + N-Carbamoyl-L-aspartate (R01397, EC 2.1.3.2). Catalysed by aspartate carbamoyltransferase catalytic subunit: FQV39_07660, FQV39_08860.
3. N-Carbamoyl-L-aspartate <=> (S)-Dihydroorotate. (S)-Dihydroorotate + H2O <=> N-Carbamoyl-L-aspartate (R01993, EC 3.5.2.3). Catalysed by dihydroorotase: pyrC (FQV39_02945), FQV39_07650, FQV39_11395, FQV39_26110.
4. (S)-Dihydroorotate <=> Orotate. (S)-Dihydroorotate + Quinone <=> Orotate + Hydroquinone (R01868, EC 1.3.5.2). Catalysed by dihydroorotate dehydrogenase: FQV39_13380. Alternatively: (S)-Dihydroorotate + NAD+ <=> Orotate + H+ + NADH (R01869, EC 1.3.1.14). Catalysed by dihydroorotate dehydrogenase electron transfer subunit: FQV39_02960; dihydroorotate dehydrogenase (NAD+) catalytic subunit: FQV39_02955.
5. Orotate + 5-Phospho-alpha-D-ribose 1-diphosphate <=> Orotidine 5'-phosphate. Orotidine 5'-phosphate + Diphosphate <=> Orotate + 5-Phospho-alpha-D-ribose 1-diphosphate (R01870, EC 2.4.2.10). Catalysed by orotate phosphoribosyltransferase: FQV39_02940, FQV39_21410.
6. Orotidine 5'-phosphate <=> UMP. Orotidine 5'-phosphate <=> UMP + CO2 (R00965, EC 4.1.1.23). Catalysed by orotidine-5'-phosphate decarboxylase: pyrF (FQV39_13910).

[Lysine degradation, bacteria, L-lysine => glutarate => succinate/acetyl-CoA (module M00957, partly present)]
1. L-Lysine <=> 5-Aminopentanamide. Reaction R00449. No gene is listed for this step.
2. 5-Aminopentanamide <=> 5-Aminopentanoate. Reaction R02273. No gene is listed for this step.
3. 5-Aminopentanoate <=> 5-Oxopentanoate. 5-Aminopentanoate + 2-Oxoglutarate <=> 5-Oxopentanoate + L-Glutamate (R02274, EC 2.6.1.48). Catalysed by 4-aminobutyrate aminotransferase / (S)-3-amino-2-methylpropionate transaminase / 5-aminovalerate transaminase: FQV39_04270.
4. 5-Oxopentanoate <=> Glutarate. 5-Oxopentanoate + NAD+ + H2O <=> Glutarate + NADH + H+ (R02401, EC 1.2.1.20). Catalysed by succinate-semialdehyde dehydrogenase / glutarate-semialdehyde dehydrogenase: FQV39_09935, FQV39_09945, FQV39_21990, FQV39_23300, FQV39_24890, FQV39_29105, FQV39_29920.
5. Glutarate + 2-Oxoglutarate <=> (S)-2-Hydroxyglutarate + Succinate. Reaction R12216. No gene is listed for this step.
6. (S)-2-Hydroxyglutarate <=> 2-Oxoglutarate. Reaction R12217. No gene is listed for this step.
7. From the product of step 4: Glutarate <=> Glutaryl-CoA. Glutarate + Succinyl-CoA <=> Glutaryl-CoA + Succinate (R13035, EC 2.8.3.-). Catalysed by glutaryl-CoA transferase: FQV39_13140.
8. Glutaryl-CoA <=> Crotonoyl-CoA. Glutaryl-CoA + Electron-transferring flavoprotein <=> Crotonoyl-CoA + Reduced electron-transferring flavoprotein + CO2 (R02488, EC 1.3.8.6). Catalysed by glutaryl-CoA dehydrogenase: FQV39_13135.
9. Crotonoyl-CoA <=> (S)-3-Hydroxybutanoyl-CoA. Reaction R03026 (FQV39_18495, FQV39_01785, FQV39_20330, FQV39_23490, FQV39_12600), as in step 26 of module M00087.
10. (S)-3-Hydroxybutanoyl-CoA <=> Acetoacetyl-CoA. Reaction R01975 (FQV39_12600, FQV39_17520, FQV39_32865), as in step 27 of module M00087.
11. Acetoacetyl-CoA <=> Acetyl-CoA. Reaction R00238 (FQV39_12605, FQV39_17350, FQV39_25135, FQV39_32810), as in step 28 of module M00087.

[NAD biosynthesis, tryptophan => quinolinate => NAD (module M00912, partly present)]
1. L-Tryptophan <=> L-Formylkynurenine. L-Tryptophan + Oxygen <=> L-Formylkynurenine (R00678, EC 1.13.11.11). Catalysed by tryptophan 2,3-dioxygenase: kynA (FQV39_27135).
2. L-Formylkynurenine <=> L-Kynurenine. L-Formylkynurenine + H2O <=> Formate + L-Kynurenine (R01959, EC 3.5.1.9). Catalysed by arylformamidase: FQV39_11170, FQV39_24900.
3. L-Kynurenine <=> 3-Hydroxy-L-kynurenine. Reaction R01960. No gene is listed for this step.
4. 3-Hydroxy-L-kynurenine <=> 3-Hydroxyanthranilate. Reaction R02668. No gene is listed for this step.
5. 3-Hydroxyanthranilate <=> 2-Amino-3-carboxymuconate semialdehyde. 3-Hydroxyanthranilate + Oxygen <=> 2-Amino-3-carboxymuconate semialdehyde (R02665, EC 1.13.11.6). Catalysed by 3-hydroxyanthranilate 3,4-dioxygenase: FQV39_24930.
6. 2-Amino-3-carboxymuconate semialdehyde <=> Quinolinate. Quinolinate + H2O <=> 2-Amino-3-carboxymuconate semialdehyde (R04293). Non-enzymatic.
7. Quinolinate <=> Nicotinate D-ribonucleotide. Reaction R03348 (FQV39_23050), as in step 3 of module M00115.
8. Nicotinate D-ribonucleotide <=> Deamino-NAD+. Reaction R03005 (FQV39_17700), as in step 4 of module M00115.
9. Deamino-NAD+ <=> NAD+. Reaction R00189 (nadE), as in step 5 of module M00115. Alternatively: Reaction R00257 (FQV39_16245), as in step 5 of module M00115.

[Ubiquinone biosynthesis, O2-independent, prokaryotes, chorismate (+ polyprenyl-PP) => ubiquinol (module M00989, partly present)]
1. Chorismate <=> 4-Hydroxybenzoate. Reaction R01302. No gene is listed for this step.
2. 4-Hydroxybenzoate + all-trans-Polyprenyl diphosphate <=> 4-Hydroxy-3-polyprenylbenzoate. all-trans-Polyprenyl diphosphate + 4-Hydroxybenzoate <=> 4-Hydroxy-3-polyprenylbenzoate + Diphosphate (R05000, EC 2.5.1.39). Catalysed by 4-hydroxybenzoate polyprenyltransferase: FQV39_12405.
3. 4-Hydroxy-3-polyprenylbenzoate <=> 2-Polyprenylphenol. 2-Polyprenylphenol + CO2 <=> 4-Hydroxy-3-polyprenylbenzoate (R04985, EC 4.1.1.98). Catalysed by 4-hydroxy-3-polyprenylbenzoate decarboxylase: FQV39_06970; flavin prenyltransferase: FQV39_06975.
4. 2-Polyprenylphenol <=> 2-Polyprenyl-6-hydroxyphenol. 2-Polyprenylphenol + Prephenate + Acceptor <=> 2-Polyprenyl-6-hydroxyphenol + Phenylpyruvate + CO2 + Reduced acceptor (R13439, EC 1.97.1.15). Catalysed by 2-(all-trans-polyprenyl)phenol 6-hydroxylase (prephenate) UbiU: FQV39_06960; 2-(all-trans-polyprenyl)phenol 6-hydroxylase (prephenate) UbiV: FQV39_06955.
5. 2-Polyprenyl-6-hydroxyphenol <=> 2-Polyprenyl-6-methoxyphenol. 2-Polyprenyl-6-hydroxyphenol + S-Adenosyl-L-methionine <=> 2-Polyprenyl-6-methoxyphenol + S-Adenosyl-L-homocysteine (R08769, EC 2.1.1.222). Catalysed by 2-polyprenyl-6-hydroxyphenyl methylase / 3-demethylubiquinone-9 3-methyltransferase: ubiG (FQV39_08915).
6. 2-Polyprenyl-6-methoxyphenol <=> 2-Methoxy-6-all-trans-polyprenyl-1,4-benzoquinol. 2-Polyprenyl-6-methoxyphenol + Prephenate + Acceptor <=> 2-Methoxy-6-all-trans-polyprenyl-1,4-benzoquinol + Phenylpyruvate + CO2 + Reduced acceptor (R13440, EC 1.97.1.15). Catalysed by 2-(all-trans-polyprenyl)phenol 6-hydroxylase (prephenate) UbiU: FQV39_06960; 2-(all-trans-polyprenyl)phenol 6-hydroxylase (prephenate) UbiV: FQV39_06955.
7. 2-Methoxy-6-all-trans-polyprenyl-1,4-benzoquinol <=> 5-Methoxy-2-methyl-3-(all-trans-polyprenyl)benzene-1,4-diol. S-Adenosyl-L-methionine + 2-Methoxy-6-all-trans-polyprenyl-1,4-benzoquinol <=> S-Adenosyl-L-homocysteine + 5-Methoxy-2-methyl-3-(all-trans-polyprenyl)benzene-1,4-diol (R09737, EC 2.1.1.201). Catalysed by demethylmenaquinone methyltransferase / 2-methoxy-6-polyprenyl-1,4-benzoquinol methylase: ubiE (FQV39_18485).
8. 5-Methoxy-2-methyl-3-(all-trans-polyprenyl)benzene-1,4-diol <=> 3-Demethylubiquinol. 5-Methoxy-2-methyl-3-(all-trans-polyprenyl)benzene-1,4-diol + Prephenate + Acceptor <=> 3-Demethylubiquinol + Phenylpyruvate + CO2 + Reduced acceptor (R13441, EC 1.97.1.15). Catalysed by 2-(all-trans-polyprenyl)phenol 6-hydroxylase (prephenate) UbiU: FQV39_06960; 2-(all-trans-polyprenyl)phenol 6-hydroxylase (prephenate) UbiV: FQV39_06955.
9. 3-Demethylubiquinol <=> Ubiquinol. S-Adenosyl-L-methionine + 3-Demethylubiquinol <=> S-Adenosyl-L-homocysteine + Ubiquinol (R12657, EC 2.1.1.64). Catalysed by 2-polyprenyl-6-hydroxyphenyl methylase / 3-demethylubiquinone-9 3-methyltransferase: ubiG.

[PreQ1 biosynthesis, GTP => 7-Aminomethyl-7-deazaguanine (module M00988, partly present)]
1. GTP <=> Formamidopyrimidine nucleoside triphosphate. Reaction R00428 (folE, FQV39_29005), as in step 1 of module M00126.
2. Formamidopyrimidine nucleoside triphosphate <=> 2,5-Diaminopyrimidine nucleoside triphosphate. Reaction R05046 (folE, FQV39_29005), as in step 2 of module M00126.
3. 2,5-Diaminopyrimidine nucleoside triphosphate <=> 2,5-Diamino-6-(5'-triphosphoryl-3',4'-trihydroxy-2'-oxopentyl)-amino-4-oxopyrimidine. Reaction R05048 (folE, FQV39_29005), as in step 3 of module M00126.
4. 2,5-Diamino-6-(5'-triphosphoryl-3',4'-trihydroxy-2'-oxopentyl)-amino-4-oxopyrimidine <=> 7,8-Dihydroneopterin 3'-triphosphate. Reaction R04639 (folE, FQV39_29005), as in step 4 of module M00126.
5. 7,8-Dihydroneopterin 3'-triphosphate <=> 6-Carboxy-5,6,7,8-tetrahydropterin. 7,8-Dihydroneopterin 3'-triphosphate + H2O <=> 6-Carboxy-5,6,7,8-tetrahydropterin + Acetaldehyde + Triphosphate (R09959, EC 4.1.2.50). Catalysed by 6-pyruvoyltetrahydropterin/6-carboxytetrahydropterin synthase: FQV39_07765, FQV39_29010.
6. 6-Carboxy-5,6,7,8-tetrahydropterin <=> 7-Carboxy-7-carbaguanine. Reaction R10002. No gene is listed for this step.
7. 7-Carboxy-7-carbaguanine <=> 7-Cyano-7-carbaguanine. 2 ATP + Ammonia + 7-Carboxy-7-carbaguanine <=> 2 AMP + 2 Diphosphate + 7-Cyano-7-carbaguanine (R09978, EC 6.3.4.20). Catalysed by 7-cyano-7-deazaguanine synthase: queC (FQV39_26835).
8. 7-Cyano-7-carbaguanine <=> 7-Aminomethyl-7-carbaguanine. 7-Aminomethyl-7-carbaguanine + 2 NADP+ <=> 7-Cyano-7-carbaguanine + 2 NADPH + 2 H+ (R07605, EC 1.7.1.13). Catalysed by 7-cyano-7-deazaguanine reductase: queF (FQV39_07375).

[Shikimate pathway, phosphoenolpyruvate + erythrose-4P => chorismate (module M00022, partly present)]
1. Phosphoenolpyruvate + D-Erythrose 4-phosphate <=> 2-Dehydro-3-deoxy-D-arabino-heptonate 7-phosphate. Phosphoenolpyruvate + D-Erythrose 4-phosphate + H2O <=> 2-Dehydro-3-deoxy-D-arabino-heptonate 7-phosphate + Orthophosphate (R01826, EC 2.5.1.54). Catalysed by 3-deoxy-7-phosphoheptulonate synthase: FQV39_09570.
2. 2-Dehydro-3-deoxy-D-arabino-heptonate 7-phosphate <=> 3-Dehydroquinate. Reaction R03083. No gene is listed for this step.
3. 3-Dehydroquinate <=> 3-Dehydroshikimate. 3-Dehydroquinate <=> 3-Dehydroshikimate + H2O (R03084, EC 4.2.1.10). Catalysed by 3-dehydroquinate dehydratase II: aroQ (FQV39_03435), aroQ (FQV39_03465).
4. 3-Dehydroshikimate <=> Shikimate. Shikimate + NADP+ <=> 3-Dehydroshikimate + NADPH + H+ (R02413, EC 1.1.1.25). Catalysed by shikimate dehydrogenase: FQV39_19700.
5. Shikimate <=> Shikimate 3-phosphate. ATP + Shikimate <=> ADP + Shikimate 3-phosphate (R02412, EC 2.7.1.71). Catalysed by shikimate kinase: FQV39_21625.
6. Shikimate 3-phosphate <=> 5-O-(1-Carboxyvinyl)-3-phosphoshikimate. Phosphoenolpyruvate + Shikimate 3-phosphate <=> Orthophosphate + 5-O-(1-Carboxyvinyl)-3-phosphoshikimate (R03460, EC 2.5.1.19). Catalysed by 3-phosphoshikimate 1-carboxyvinyltransferase: aroA (FQV39_18125).
7. 5-O-(1-Carboxyvinyl)-3-phosphoshikimate <=> Chorismate. 5-O-(1-Carboxyvinyl)-3-phosphoshikimate <=> Chorismate + Orthophosphate (R01714, EC 4.2.3.5). Catalysed by chorismate synthase: aroC (FQV39_26215).

[Pyrimidine deoxyribonucleotide biosynthesis, UDP => dTTP (module M00938, partly present)]
1. UDP <=> dUDP. Reaction R02018 (FQV39_04405), as in step 7 of module M00053.
2. dUDP <=> dUTP. Reaction R02331 (FQV39_07540), as in step 8 of module M00053.
3. dUTP <=> dUMP. dUTP + H2O <=> dUMP + Diphosphate (R02100, EC 3.6.1.23). Catalysed by dUTP diphosphatase: FQV39_19165.
4. dUMP <=> dTMP. dUMP + 5,10-Methylenetetrahydrofolate <=> Dihydrofolate + dTMP (R02101, EC 2.1.1.45). Catalysed by thymidylate synthase: FQV39_28330.
5. dTMP <=> dTDP. ATP + dTMP <=> ADP + dTDP (R02094, EC 2.7.4.9). Catalysed by dTMP kinase: FQV39_03000.
6. dTDP <=> dTTP. ATP + dTDP <=> ADP + dTTP (R02093, EC 2.7.4.6). Catalysed by nucleoside-diphosphate kinase: FQV39_07540.

[Thiamine biosynthesis, prokaryotes, AIR (+ DXP/glycine) => TMP/TPP (module M00895, partly present)]
1. Sulfur-carrier protein <=> Adenylyl-[sulfur-carrier protein]. Reaction R07459. No gene is listed for this step.
2. Adenylyl-[sulfur-carrier protein] <=> Thiocarboxy-[sulfur-carrier protein]. Reaction R07461. No gene is listed for this step.
3. New starting compound: Glycine <=> Iminoglycine. Glycine + Oxygen <=> Iminoglycine + Hydrogen peroxide (R07463, EC 1.4.3.19). Catalysed by glycine oxidase: thiO (FQV39_09015).
4. 1-Deoxy-D-xylulose 5-phosphate + Iminoglycine + Thiocarboxy-[sulfur-carrier protein] <=> 2-[(2R,5Z)-2-Carboxy-4-methylthiazol-5(2H)-ylidene]ethyl phosphate. 1-Deoxy-D-xylulose 5-phosphate + Iminoglycine + Thiocarboxy-[sulfur-carrier protein] <=> 2-[(2R,5Z)-2-Carboxy-4-methylthiazol-5(2H)-ylidene]ethyl phosphate + Sulfur-carrier protein + 2 H2O (R10247, EC 2.8.1.10). Catalysed by thiazole synthase: FQV39_09005.
